SRR9274793.asm1 (Gibbons-Lab/2021_microbiome_course_data): Lysine biosynthesis
Organism: an organism or community that the file does not name
3 reactions and 3 genes.
The model file names no subsystems; reactions are grouped by the subsystem or pathway that their identifiers have in BiGG, VMH, KEGG or MetaCyc, so a group may be only a fragment of its pathway.

1. E N-acetyl-L,L-diaminopimelate aminotransferase (ADAPAT), EC 2.6.1.-
   L-Glutamate + N-Acetyl-L-2-amino-6-oxopimelate <=> 2-Oxoglutarate + N6-Acetyl-LL-2,6-diaminoheptanedioate  (cytosol)
   Genes: k141_60_26
   Rhea 25315, 25316; KEGG R04467; MetaNetX MNXR95434

2. N-acetyl-L,L-diaminopimelate deacetylase (DAPDA), EC 3.5.1.47
   H2O + N6-Acetyl-LL-2,6-diaminoheptanedioate <=> LL-2,6-Diaminoheptanedioate + Acetate  (cytosol)
   Genes: k141_206_13
   Rhea 20405, 20406; KEGG R02733; MetaNetX MNXR97140

3. Dihydrodipicolinate reductase (NADH) reversible (DHDPRx_r), EC 1.3.1.26
   2,3-Dihydrodipicolinate + H+ + NADH => NAD+ + 2,3,4,5-Tetrahydrodipicolinate  (cytosol)
   Genes: k141_58_71
   MetaNetX MNXR134417